Glycosaminoglycan degradation in an organism that the file does not name
Subsystem of halo_keggmodel_40 (Halo-GEM), a genome-scale metabolic model of an organism that the file does not name. It holds 3 reactions and 1 gene.

1. R07809_c (R07809), EC 3.2.1.52
   H2O + G13074 ⇌ N-Acetyl-D-glucosamine + G01391  (system)
   Genes: g3682
   Note: Included by getKEGGModelFromOrganism (using HMMs)

2. R10831, EC 3.2.1.52
   H2O + G00711 ⇌ N-Acetyl-D-glucosamine + G10008  (system)
   Genes: g3682
   Note: Included by getKEGGModelFromOrganism (using HMMs)

3. R07810_c (R07810), EC 3.2.1.52
   H2O + G13073 ⇌ N-Acetyl-D-glucosamine 6-sulfate + G01391  (system)
   Genes: g3682
   Note: Included by getKEGGModelFromOrganism (using HMMs)